Methane metabolism in Methylomonas koyamae
Subsystem of mko_drift_model_from_modelseed (xinlia/BuildGEM), a genome-scale metabolic model of Methylomonas koyamae. It holds 7 reactions and 9 genes.
The model file names no subsystems; reactions are grouped by the subsystem or pathway that their identifiers have in BiGG, VMH, KEGG or MetaCyc, so a group may be only a fragment of its pathway.

1. D-Fructose-1,6-bisphosphate 1-phosphohydrolase (rxn00549_c0), EC 3.1.3.11
   H2O + D-fructose-1,6-bisphosphate => Phosphate + D-fructose-6-phosphate  (cytosol)
   Genes: WP_054761405.1

2. D-arabino-hex-3-ulose-6-phosphate isomerase (rxn03644_c0), EC 5.3.1.27
   D-arabino-6-Phospho-hex-3-ulose <=> D-fructose-6-phosphate  (cytosol)
   Genes: WP_054763862.1

3. D-fructose-1,6-bisphosphate D-glyceraldehyde-3-phosphate-lyase (glycerone-phosphate-forming) (rxn00786_c0), EC 4.1.2.13
   D-fructose-1,6-bisphosphate <=> Glycerone-phosphate + Glyceraldehyde3-phosphate  (cytosol)
   Genes: WP_054760170.1 or WP_054762688.1

4. 5,10-Methylenetetrahydromethanopterin:coenzyme-F420 oxidoreductase (rxn03079_c0), EC 1.12.98.2, 1.5.98.1, 1.5.99.9
   H+ + Coenzyme F420 + 5,10-Methylenetetrahydromethanopterin <=> Reduced coenzyme F420 + 5,10-Methenyltetrahydromethanopterin  (cytosol)
   Genes: WP_221054137.1 or WP_054758185.1 or WP_064021361.1

5. 5,10-Methenyltetrahydromethanopterin 10-hydrolase (decyclizing) (rxn02480_c0), EC 3.5.4.27
   H2O + 5,10-Methenyltetrahydromethanopterin <=> H+ + 5-Formyl-H4MPT  (cytosol)
   Genes: WP_054759139.1

6. Formylmethanofuran:5,6,7,8-tetrahydromethanopterin 5-formyltransferase (rxn02431_c0), EC 2.3.1.101
   Methanofuran + 5-Formyl-H4MPT => H+ + Formylmethanofuran + H4MPT  (cytosol)
   Genes: WP_221053999.1

7. S-(hydroxymethyl)glutathione synthase (rxn04791_c0), EC 4.4.1.22
   GSH + Formaldehyde <=> S-(Hydroxymethyl)glutathione  (cytosol)

Genes: WP_054761405.1, WP_054760170.1, WP_054762688.1, WP_221053999.1, WP_054763862.1, WP_221054137.1, WP_054758185.1, WP_064021361.1, WP_054759139.1